(aminomethyl)phosphonate degradation in an organism or community that the file does not name
Subsystem of GCA_025147325.1 (dienerlab/2026_strain_course), a genome-scale metabolic model of an organism or community that the file does not name. It holds 4 reactions and 1 gene.

1. AMP:diphosphate phospho-D-ribosyltransferase (rxn00139_c0), EC 2.4.2.7
   PRPP + Adenine → H+ + AMP + PPi  (cytosol)
   Genes: CP102262_1_717

2. GMP:diphosphate 5-phospho-alpha-D-ribosyltransferase (rxn00915_c0), EC 2.4.2.22
   PRPP + Guanine → H+ + PPi + GMP  (cytosol)
   Genes: CP102262_1_717

3. 1-(5'-Phosphoribosyl)-5-amino-4-imidazolecarboxamide:pyrophosphate phosphoribosyltransferase (rxn03039_c0), EC 2.4.2.7
   PRPP + 5-Amino-4-imidazolecarboxyamide → H+ + PPi + AICAR  (cytosol)
   Genes: CP102262_1_717

4. adenine phosphoribosyltransferase (rxn12778_c0), EC 2.4.2.7
   H+ + PPi + AICAR ⇌ PRPP + C04051  (cytosol)
   Genes: CP102262_1_717